Transport, extracellular in an organism or community that the file does not name
Subsystem of SRR9206178.asm1 (Gibbons-Lab/2021_microbiome_course_data), a genome-scale metabolic model of an organism or community that the file does not name. It holds 38 reactions and 29 genes.
The model file names no subsystems; reactions are grouped by the subsystem or pathway that their identifiers have in BiGG, VMH, KEGG or MetaCyc, so a group may be only a fragment of its pathway.

- L Arabinitol [extracellular space] <=> L Arabinitol [cytosol]. L arabinitol transport via passive diffusion, no gene assigned.
- Acetaldehyde [extracellular space] <=> Acetaldehyde [cytosol]. Acetaldehyde reversible transport, spontaneous (no gene).
- N-Acetyl-L-glutamate [cytosol] <=> N-Acetyl-L-glutamate [extracellular space]. Transport of N-Acetyl-L-Glutamate, Diffusion, no gene assigned.
- L-Alanine [extracellular space] + H+ [extracellular space] => L-Alanine [cytosol] + H+ [cytosol]. L alanine reversible transport via proton symport, encoded by k141_58_128.
- L-Alanine [extracellular space] + Sodium [extracellular space] => L-Alanine [cytosol] + Sodium [cytosol]. Alanine-Sodium symporter, encoded by k141_13_263 or k141_32_9 or k141_58_128.
- L-Arginine [extracellular space] + H+ [extracellular space] => L-Arginine [cytosol] + H+ [cytosol]. L arganine reversible transport via proton symport, encoded by k141_32_9.
- L-Arginine [extracellular space] <=> L-Arginine [cytosol]. ARGtiDF, encoded by k141_32_9.
- L-Asparagine [extracellular space] + Sodium [extracellular space] => L-Asparagine [cytosol] + Sodium [cytosol]. L-asparagine transport in via sodium symport, encoded by k141_13_263.
- Benzoate [extracellular space] <=> Benzoate [cytosol]. Benzoate transport (diffusion), spontaneous (no gene).
- ATP [cytosol] + 2 Calcium [cytosol] + H2O [cytosol] => ADP [cytosol] + 2 Calcium [extracellular space] + H+ [extracellular space] + Phosphate [cytosol]. CAATPS, encoded by k141_6_15.
- CO2 [extracellular space] <=> CO2 [cytosol]. CO2 transporter via diffusion, spontaneous (no gene).
- ATP [cytosol] + Deoxyribose [extracellular space] + H2O [cytosol] => ADP [cytosol] + Deoxyribose [cytosol] + H+ [cytosol] + Phosphate [cytosol]. Deoxyribose transport via ABC system, encoded by k141_51_33.
- H+ [extracellular space] + D-Lactate [extracellular space] => H+ [cytosol] + D-Lactate [cytosol]. D lactate transport via proton symport, encoded by k141_51_56.
- Fe2+ [extracellular space] => Fe2+ [cytosol]. Iron  II  transport, encoded by k141_13_123 or k141_29_104 or k141_29_193 or k141_4_94 or k141_58_121.
- Glycolaldehyde [extracellular space] <=> Glycolaldehyde [cytosol]. Glycoaldehydye reversible transport, no gene assigned.
- D-Glucose [extracellular space] + H+ [extracellular space] => D-Glucose [cytosol] + H+ [cytosol]. D-glucose transport in via proton symport, encoded by k141_17_689 or k141_33_5.
- Glycolate [extracellular space] <=> Glycolate [cytosol]. Glycolate transport via diffusion, no gene assigned.
- Glycolate [extracellular space] + H+ [extracellular space] => Glycolate [cytosol] + H+ [cytosol]. Glycolate transport via proton symport, reversible, encoded by k141_51_56.
- Glycine [extracellular space] + H+ [extracellular space] => Glycine [cytosol] + H+ [cytosol]. Glycine reversible transport via proton symport, encoded by k141_58_128.
- Glycine [extracellular space] + Sodium [extracellular space] => Glycine [cytosol] + Sodium [cytosol]. Glycine transport via sodium symport, encoded by k141_13_263.
- Guanine [extracellular space] <=> Guanine [cytosol]. Guanine transport, encoded by k141_17_284.
- H2O [extracellular space] <=> H2O [cytosol]. H2O transport via diffusion, encoded by k141_30_271 (can also be spontaneous).
- H+ [extracellular space] + Potassium [extracellular space] => H+ [cytosol] + Potassium [cytosol]. Potassium reversible transport  via proton symport, encoded by k141_29_214 or k141_51_48.
- L-Lysine [extracellular space] <=> L-Lysine [cytosol]. LYStiDF, encoded by k141_32_9.
- H+ [extracellular space] + L-Lactate [extracellular space] => H+ [cytosol] + L-Lactate [cytosol]. L lactate reversible transport via proton symport, encoded by k141_51_56.
- H+ [extracellular space] + D-Mannose [extracellular space] => H+ [cytosol] + D-Mannose [cytosol]. D mannose transport in via proton symport, encoded by k141_17_389 or k141_30_164 or k141_39_2 or k141_6_50.
- H+ [extracellular space] + Sodium [cytosol] => H+ [cytosol] + Sodium [extracellular space]. Sodium proton antiporter  HNA is 11, encoded by k141_17_176 or k141_29_111 or k141_29_158 or k141_32_181.
- Nitric oxide [extracellular space] <=> Nitric oxide [cytosol]. NO transport (diffusion), no gene assigned.
- Octadecenoate (n-C18:1) [extracellular space] <=> Octadecenoate (n-C18:1) [cytosol]. Octadecenoate  n C181  transport in via uniport, no gene assigned.
- Ornithine [extracellular space] <=> Ornithine [cytosol]. Ornithine transport via diffusion, encoded by k141_32_9.
- Protoheme [extracellular space] <=> Protoheme [cytosol]. Heme transport, no gene assigned.
- H+ [extracellular space] + L-Proline [extracellular space] => H+ [cytosol] + L-Proline [cytosol]. L proline reversible transport via proton symport, encoded by k141_30_271.
- H+ [extracellular space] + Spermidine [cytosol] => H+ [cytosol] + Spermidine [extracellular space]. Spermidine transport in via proton antiport, no gene assigned.
- H+ [extracellular space] + Succinate [extracellular space] => H+ [cytosol] + Succinate [cytosol]. Succinate transport via proton symport, encoded by k141_57_53.
- Thymine [extracellular space] <=> Thymine [cytosol]. Thymine reversible transport via facilated diffusion, encoded by k141_17_284.
- Uracil [extracellular space] <=> Uracil [cytosol]. Uracil transport via facilated diffusion, encoded by k141_17_284 or k141_17_557.
- Urea [extracellular space] <=> Urea [cytosol]. Urea transport via facilitate diffusion, encoded by k141_17_946.
- D-Xylose [extracellular space] <=> D-Xylose [cytosol]. D xylose reversible transport, encoded by k141_17_389 or k141_32_170.